Purine synthesis in Escherichia coli B354
Subsystem of AGORA2 Escherichia coli B354, a genome-scale metabolic model of Escherichia coli B354, version 2.01. It holds 13 reactions and 14 genes.

1. adenylsuccinate lyase (ADSL1r), EC 4.3.2.2
   N6-(1,2-Dicarboxyethyl)-AMP ⇌ AMP + Fumarate  (cytosol)
   Genes: (ECEG_RS14615 or WP_000423712.1) or (WP_000423712.1 or ECEG_RS14615)

2. adenylosuccinate lyase (ADSL2r), EC 4.3.2.2
   (S)-2-[5-Amino-1-(5-phospho-D-ribosyl)imidazole-4-carboxamido]succinate ⇌ 5-Amino-1-(5-Phospho-D-ribosyl)imidazole-4-carboxamide + Fumarate  (cytosol)
   Genes: (ECEG_RS14615 or WP_000423712.1) or (WP_000423712.1 or ECEG_RS14615)

3. Phosphoribosylaminoimidazolecarboxamide Formyltransferase (AICART), EC 2.1.2.3
   10-Formyltetrahydrofolate + 5-Amino-1-(5-Phospho-D-ribosyl)imidazole-4-carboxamide ⇌ 5-Formamido-1-(5-phospho-D-ribosyl)imidazole-4-carboxamide + 5,6,7,8-Tetrahydrofolate  (cytosol)
   Genes: 550677.3.4583_12.peg

4. IMP Cyclohydrolase (IMPC), EC 2.1.2.3, 3.5.4.10
   H2O + IMP ⇌ 5-Formamido-1-(5-phospho-D-ribosyl)imidazole-4-carboxamide  (cytosol)
   Genes: 550677.3.4583_12.peg

5. Glutamine Phosphoribosyldiphosphate Amidotransferase (GLUPRT), EC 2.4.2.14
   L-glutamine + H2O + 5-Phospho-alpha-D-ribose 1-diphosphate → L-glutamate + Diphosphate + 5-Phospho-beta-D-ribosylamine  (cytosol)
   Genes: 550677.3.1860.peg

6. phosphoribosylglycinamide synthetase (PRAGS), EC 6.3.4.13
   ATP + Glycine + 5-Phospho-beta-D-ribosylamine → ADP + N1-(5-Phospho-D-ribosyl)glycinamide + H+ + phosphate  (cytosol)
   Genes: 550677.3.4582.peg

7. phosphoribosylglycinamide formyltransferase, irreversible (GARFTi), EC 2.1.2.2
   10-Formyltetrahydrofolate + N1-(5-Phospho-D-ribosyl)glycinamide → N2-Formyl-N1-(5-phospho-D-ribosyl)glycinamide + H+ + 5,6,7,8-Tetrahydrofolate  (cytosol)
   Genes: 550677.3.1338_4.peg or 550677.3.2364_3.peg

8. Phosphoribosylformylglycinamidine Synthase (PRFGS), EC 6.3.5.3
   ATP + N2-Formyl-N1-(5-phospho-D-ribosyl)glycinamide + L-glutamine + H2O → ADP + 2-(Formamido)-N1-(5-phospho-D-ribosyl)acetamidine + L-glutamate + H+ + phosphate  (cytosol)
   Genes: 550677.3.2441_5_6.peg or 550677.3.2441_5_6.peg

9. phosphoribosylaminoimidazole synthase (PRAIS), EC 6.3.3.1
   ATP + 2-(Formamido)-N1-(5-phospho-D-ribosyl)acetamidine → ADP + 5-amino-1-(5-phospho-D-ribosyl)imidazole + 2 H+ + phosphate  (cytosol)
   Genes: 550677.3.2363_8.peg

10. Phosphoribosylaminoimidazole carboxylase (AIRC4), EC 4.1.1.21
   5-amino-1-(5-phospho-D-ribosyl)imidazole + ATP + Bicarbonate → 5-amino-1-(5-phospho-D-ribosyl)imidazole-4-carboxylate + ADP + H+ + phosphate  (cytosol)
   Genes: 550677.3.968_9.peg

11. phosphoribosylaminoimidazolesuccinocarboxamide synthase (PRASCSi), EC 6.3.2.6
   5-amino-1-(5-phospho-D-ribosyl)imidazole-4-carboxylate + L-aspartate + ATP → (S)-2-[5-Amino-1-(5-phospho-D-ribosyl)imidazole-4-carboxamido]succinate + ADP + H+ + phosphate  (cytosol)
   Genes: 550677.3.2339_10.peg

12. GAR transformylase-T (GART), EC 2.1.2.-
   ATP + Formate + N1-(5-Phospho-D-ribosyl)glycinamide → ADP + N2-Formyl-N1-(5-phospho-D-ribosyl)glycinamide + H+ + phosphate  (cytosol)
   Genes: ECEG_RS11530 or WP_000173414.1

13. Insosine Kinase (INSK), EC 2.7.1.73
   ATP + Inosine → ADP + H+ + IMP  (cytosol)
   Genes: ECEG_RS17590